Cellular response to anaerobic conditions in Saccharomyces cerevisiae S288C
Subsystem of The Consensus Genome-Scale Metabolic Model of Yeast (SandraCastilloPriego/CarveFungi), a genome-scale metabolic model of Saccharomyces cerevisiae S288C. It holds 3 reactions and 2 genes.

- FADH2 + fumarate ⇌ FAD + H+ + succinate in the cytoplasm. soluble fumarate reductase (EC 1.3.1.6), encoded by FRD1. PMID 22672422. KEGG R00408; MetaNetX MNXR99636. model.S(601,351) curated (PR #222)
- FMNH2 + fumarate ⇌ FMN + H+ + succinate in the cytoplasm. fumarate reductase (FMN) (EC 1.3.1.6), encoded by FRD1. PMID 22672422, 12393208. KEGG R00408; MetaNetX MNXR129857. MetaNetX ID curated (PR #220) | alternative MetaNetX ID MNXR99636 (PR #220) | model.S(601,767) curated (PR #222)
- fumarate + H+ + NADH → NAD + succinate in the mitochondrion. succinate:NAD+ oxidoreductase (EC 1.3.1.6), encoded by OSM1. KEGG R00402; MetaNetX MNXR106516. added after new annotation (PR #142) | rxnDirection curated (PR #227)

Genes: FRD1, OSM1